glucosinolate biosynthesis from tyrosine in an organism or community that the file does not name
Subsystem of 378_genome (pavan-kumar-s/community_modelling), a genome-scale metabolic model of an organism or community that the file does not name. It holds 7 reactions and 4 genes.

- H2O + L-Cysteine => Pyruvate + H+ + NH3 + H2S in the cytosol. L-Cysteine hydrogen-sulfide-lyase (deaminating; pyruvate-forming) (EC 4.4.1.13, 4.4.1.6, 4.4.1.8), encoded by NODE_1_736699_737850 or NODE_1_2209541_2210692 or NODE_2_184841_186058 or NODE_3_247853_249067.
- H2O + L-Cystine <=> Pyruvate + NH3 + Thiocysteine in the cytosol. L-Cystine L-Cysteine-lyase (deaminating) (EC 4.4.1.13, 4.4.1.6, 4.4.1.8), encoded by NODE_1_736699_737850 or NODE_1_2209541_2210692 or NODE_2_184841_186058 or NODE_3_247853_249067.
- H2O + Cystathionine => Pyruvate + NH3 + Homocysteine in the cytosol. Cystathionine L-homocysteine-lyase (deaminating) (EC 4.4.1.13, 4.4.1.6, 4.4.1.8), encoded by NODE_1_736699_737850 or NODE_1_2209541_2210692 or NODE_2_184841_186058 or NODE_3_247853_249067.
- H2O + Selenocystathionine => Pyruvate + NH3 + Selenohomocysteine in the cytosol. Selenocystathionine L-homocysteine-lyase (deaminating) (EC 4.4.1.13, 4.4.1.6, 4.4.1.8), encoded by NODE_1_736699_737850 or NODE_1_2209541_2210692 or NODE_2_184841_186058 or NODE_3_247853_249067.
- H+ + H2O + S-Alkyl-L-cysteine => Pyruvate + NH3 + Alkyl thiol in the cytosol. S-Alkyl-L-cysteine alkylthiol-lyase (deaminating) (EC 4.4.1.13, 4.4.1.6, 4.4.1.8), encoded by NODE_1_736699_737850 or NODE_1_2209541_2210692 or NODE_2_184841_186058 or NODE_3_247853_249067.
- H+ + H2O + S-Aryl-L-cysteine => Pyruvate + NH3 + RSH in the cytosol. RS-CH2-CH(NH3+)COO- thiol-lyase (deaminating) (EC 4.4.1.13, 4.4.1.6, 4.4.1.8), encoded by NODE_1_736699_737850 or NODE_1_2209541_2210692 or NODE_2_184841_186058 or NODE_3_247853_249067.
- H2O + (2R)-2-azaniumyl-4-{[(2R)-2-azaniumyl-2-carboxylatoethyl]sulfanyl}butanoate => Pyruvate + NH3 + Homocysteine in the cytosol. L-cystathionine L-homocysteine-lyase (deaminating; pyruvate-forming) (EC 4.4.1.13, 4.4.1.6, 4.4.1.8), encoded by NODE_1_736699_737850 or NODE_1_2209541_2210692 or NODE_2_184841_186058 or NODE_3_247853_249067.

Genes: NODE_1_736699_737850, NODE_1_2209541_2210692, NODE_2_184841_186058, NODE_3_247853_249067